One subsystem of KBase model GCF_000018665.1, a genome-scale metabolic model of Delftia acidovorans SPH-1: 18 reactions and 11 genes.
The model file names no subsystems; reactions are grouped by the subsystem or pathway that their identifiers have in BiGG, VMH, KEGG or MetaCyc, so a group may be only a fragment of its pathway.

reaction | equation | compartment | EC | gene rule | PMID
phosphoenolpyruvate:D-arabinose-5-phosphate C-(1-carboxyvinyl)transferase (phosphate-hydrolysing, 2-carboxy-2-oxoethyl-forming) | H2O + Phosphoenolpyruvate + D-Arabinose5-phosphate → Phosphate + 3-Deoxy-D-manno-octulosonate8-phosphate | cytosol | 2.5.1.55, 4.1.2.16 | kdsA | -
3-Deoxy-D-manno-octulosonate-8-phosphate 8-phosphohydrolase | H2O + 3-Deoxy-D-manno-octulosonate8-phosphate → Phosphate + KDO | cytosol | 3.1.3.45 | DACI_RS30605 | -
CTP:3-deoxy-D-manno-octulosonate cytidylyltransferase | CTP + KDO → PPi + H+ + CMP-KDO | cytosol | 2.7.7.38 | kdsB | -
CMP-3-deoxy-D-manno-oct-2-ulosonate:lipid IVA 3-deoxy-D-manno-oct-2-ulosonate transferase | CMP-KDO + Lipid IV(A) → CMP + H+ + KDO-lipid IV(A) | cytosol | 2.4.99.12 | - | -
CMP-3-deoxy-D-manno-oct-2-ulosonate:(KDO)-lipid IVA 3-deoxy-D-manno-oct-2-ulosonate transferase | CMP-KDO + KDO-lipid IV(A) → CMP + H+ + kdo2-lipid iva | cytosol | 2.4.99.13 | - | -
Endotoxin Synthesis (lauroyl transferase) | kdo2-lipid iva + Dodecanoyl-ACP → Lauroyl-KDO2-lipid IV(A) + ACP | cytosol | 2.3.1.-, 2.3.1.241 | DACI_RS28340 and DACI_RS28335 | -
Endotoxin Synthesis (myristoyl transferase) | Lauroyl-KDO2-lipid IV(A) + Myristoyl-ACP → kdo2-lipid a + ACP | cytosol | 2.3.1.- | - | -
(R)-3-Hydroxytetradecanoly-[acyl-carrier-protein]:UDP-N-acetyl-glucosamine 3-O-(3-hydroxytetradecanoyl)transferase | UDP-N-acetylglucosamine + H+ + HMA → UDP-3-O-(beta-hydroxymyristoyl)-N-acetylglucosamine + ACP | cytosol | 2.3.1.129 | lpxA | -
UDP-3-O-[(3R)-3-hydroxymyristoyl]-N-acetylglucosamine amidohydrolase | H2O + UDP-3-O-(beta-hydroxymyristoyl)-N-acetylglucosamine ⇌ Acetate + UDP-3-O-(beta-hydroxymyristoyl)-D-glucosamine | cytosol | 3.5.1.108 | lpxC | -
(3R)-3-hydroxymyristoyl-[acyl-carrier protein]:UDP-3-O-[(3R)-3-hydroxymyristoyl]-alpha-D-glucosamine N-acetyltransferase | UDP-3-O-(beta-hydroxymyristoyl)-D-glucosamine + HMA → UDP-2,3-bis(3-hydroxytetradecanoyl)glucosamine + ACP | cytosol | 2.3.1.191 | lpxD | -
UDP-2,3-bis(3-hydroxytetradecanoyl)glucosamine:2,3-bis-(3-hydroxytetradecanoyl)-alpha-D-glucosaminyl-1-phosphate 2,3-bis(3-hydroxytetradecanoyl)-glucosaminyltransferase | UDP-2,3-bis(3-hydroxytetradecanoyl)glucosamine + Lipid X ⇌ UDP + Lipid A disaccharide | cytosol | 2.4.1.182 | lpxB | -
ATP:2,3,2',3'-tetrakis(3-hydroxytetradecanoyl)-D-glucosaminyl-beta-D-1,6-glucosaminyl-alpha-phosphate 4-O'-phosphotransferase | ATP + Lipid A disaccharide ⇌ ADP + H+ + Lipid IV(A) | cytosol | 2.7.1.130 | lpxK | -
UDP-2,3-bis[(3R)-3-hydroxymyristoyl]-alpha-D-glucosamine 2,3-bis[(3R)-3-hydroxymyristoyl]-beta-D-glucosaminyl 1-phosphate phosphohydrolase | H2O + UDP-2,3-bis(3-hydroxytetradecanoyl)glucosamine → 2 H+ + UMP + Lipid X | cytosol | 3.6.1.54 | DACI_RS12515 | -
D-glycero-beta-D-manno-heptose-7-phosphate aldose-ketose-isomerase | Sedoheptulose7-phosphate → D-Glycero-D-manno-heptose7-phosphate | cytosol | 5.3.1.28 | - | -
ATP:D-glycero-beta-D-manno-heptose 7-phosphate 1-phosphotransferase | ATP + D-Glycero-D-manno-heptose7-phosphate → ADP + H+ + D-Glycero-D-manno-heptose1-7-bisphosphate | cytosol | 2.7.1.167 | - | -
D-glycero-beta-D-manno-heptose 1,7-bisphosphate 7-phosphohydrolase | H2O + D-Glycero-D-manno-heptose1-7-bisphosphate → Phosphate + D-Glycero-D-manno-heptose1-phosphate | cytosol | 3.1.3.82 | - | -
ATP:D-glycero-beta-D-manno-heptose 1-phosphate adenylyltransferase | ATP + D-Glycero-D-manno-heptose1-phosphate → PPi + ADP-D-glycero-D-manno-heptose | cytosol | 2.7.7.70 | - | -
ADP-D-glycero-D-manno-heptose 6-epimerase | ADP-D-glycero-D-manno-heptose → ADP-L-glycero-D-manno-heptose | cytosol | 5.1.3.20 | - | -

Subsystem: Lipopolysaccharide biosynthesis